One subsystem of iPB890 (Fxe/biomodels), a genome-scale metabolic model of an organism or community that the file does not name: 11 reactions and 21 genes.

1. Palmitate:CoA ligase (AMP-forming), EC 3.6.1.27
   Palmitate + ATP + CoA <-> Pyrophosphate + Palmitoyl-CoA + AMP  (cytoplasm)
   Genes: PST1361 and PST2960 or PST1361 and PST2961 or PST1361 and PST0106

2. (S)-Hydroxyhexanoyl-CoA:NAD+ oxidoreductase, EC 2.7.8.13
   (S)-Hydroxyhexanoyl-CoA + NAD+ <-> 3-Oxohexanoyl-CoA + H+ + NADH  (cytoplasm)
   Genes: PST1726 or PST0099 or PST0310 or PST1915

3. glutathione:NADP+ oxidoreductase, EC 2.4.1.227
   2 Glutathione + NADP+ <-> Oxidized glutathione + NADPH + H+  (cytoplasm)
   Genes: PST2113

4. Pyridoxine 5-phosphate:oxygen oxidoreductase (deaminating), EC 2.7.8.13
   Oxygen + Pyridoxine phosphate <-> Pyridoxal phosphate + H2O2  (cytoplasm)
   Genes: PST1526

5. Pyridoxamine:oxygen oxidoreductase (deaminating), EC 2.7.8.13
   Pyridoxamine + H2O + Oxygen <-> Pyridoxal + NH4+ + H2O2  (cytoplasm)
   Genes: PST1526

6. Carbonic acid hydro-lyase (R), EC 2.4.1.227
   H2O + CO2 -> Carbonic acid  (cytoplasm)
   Genes: PST0191 or PST4160

7. Decanoyl-CoA:(acceptor) 2,3-oxidoreductase, EC 6.3.2.10
   FAD + Decanoyl-CoA -> FADH2 + trans-Dec-2-enoyl-CoA  (cytoplasm)
   Genes: PST1917 or PST1922 or PST2197 or PST3552 or PST1640

8. L-Glutamate 5-semialdehyde:NAD+ oxidoreductase, EC 6.3.2.10
   H2O + L-Glutamate 5-semialdehyde + NAD+ -> L-Glutamate + 2 H+ + NADH  (cytoplasm)
   Genes: PST1242

9. Undecaprenyldiphospho-muramoylpentapeptide beta-N- acetylglucosaminyltransferase, EC 2.4.1.227
   UDP-N-acetyl-D-glucosamine + Undecaprenyl-diphospho-N-acetylmuramoyl-L-alanyl-D-glutamyl-L-lysyl-D-alanyl-D-alanine -> UDP + Undecaprenyl-diphospho-N-acetylmuramoyl-(N-acetylglucosamine)-L-alanyl-D-glutamyl-L-lysyl-D-alanyl-D-alanine + H+  (cytoplasm)
   Genes: PST1082

10. N-Acetylmuramoyl-Ala amidohydrolase, EC 3.5.1.28
   H2O + N-Acetylmuramoyl-Ala -> N-Acetyl-D-muramoate + L-Alanine  (cytoplasm)
   Genes: PST3671

11. undecaprenol kinase, EC 3.6.1.27
   Undecaprenol + ATP -> ADP + Undecaprenyl phosphate + H+  (cytoplasm)
   Genes: PST2210

Genes: PST1361, PST2960, PST2961, PST0106, PST1726, PST0099, PST0310, PST1915, PST2113, PST1526, PST0191, PST4160, PST1917, PST1922, PST2197, PST3552, PST1640, PST1242, PST1082, PST3671, PST2210

Subsystem: Peptidoglycan biosynthesis